# Triacylglycerol Metabolism TG(10:0/16:0/18:0) (SMP0006791, PW007649)

Organism: Saccharomyces cerevisiae
Category: Metabolite Pathway / Metabolic

## Description
A triglyceride (TG, triacylglycerol, TAG, or triacylglyceride) is an ester derived from glycerol and three fatty acids. The biosynthesis of triacylglycerol is localized to the endoplasmic reticulum membrane and starts with glycerol 3-phosphate reacting with acyl-CoA through a glycerol-3-phosphate O-acyltransferase resulting in the release of lysophosphatidic acid (LPA). This, in turn, reacts with an acyl-CoA through a lipase complex resulting in the release of CoA and phosphatidic acid. Phosphatidic acid reacts with water through a phosphatidic acid phosphohydrolase 1 resulting in the release of a phosphate and a diacylglycerol. This reaction can be reversed through a CTP-dependent diacylglycerol kinase. The diacylglycerol reacts in the endoplasmic reticulum with an acyl-CoA through a diacylglycerol O-acyltransferase resulting in the release of coenzyme A and a triacylglycerol. Triacylglycerol metabolism begins with a reaction with water through lipase resulting in the release of a fatty acid, hydrogen ion, and a diacylglycerol. Diacylglycerol then reacts with a lipase 3 resulting in the release of a fatty acid and a monoacylglycerol. Monoacylglycerol reacts with monoglyceride lipase resulting in the release of a fatty acid in glycerol.

## Reactions
1. long-chain fatty acyl-CoA + Glycerol 3-phosphate => Coenzyme A + LPA(10:0/0:0); enzyme: Glycerol-3-phosphate O-acyltransferase (GPT2, SCT1); EC 2.3.1.15,2.3.1.42
2. LPA(10:0/0:0) + long-chain fatty acyl-CoA => Coenzyme A + PA(10:0/18:0); enzyme: oleoyl-CoA: lysophosphatidate acyltransferase (LOA1, ALE1, TGL4, SLC1, TGL5); EC 2.3.1.23,2.3.1.51
3. Water + PA(10:0/18:0) => DG(10:0/18:0/0:0) + Phosphate; enzyme: Phosphatidic acid phosphohydrolase 1 (PAH1); EC 3.1.3.4
4. Cytidine triphosphate + DG(10:0/18:0/0:0) => CDP + Hydrogen Ion + PA(10:0/18:0); enzyme: CTP-dependent diacylglycerol kinase 1 (DGK1); EC 2.7.1.174
5. Water + DG(10:0/18:0/0:0) => Palmitic acid + Hydrogen Ion + MG(16:0/0:0/0:0); enzyme: Lipase 3 (TGL3); EC 3.1.1.3
6. Water + MG(16:0/0:0/0:0) => Glycerol + Palmitic acid + Hydrogen Ion; enzyme: Monoglyceride lipase (YJU3); EC 3.1.1.23
7. DG(10:0/18:0/0:0) + MG(16:0/0:0/0:0) => TG(10:0/16:0/18:0)
8. Water + TG(10:0/16:0/18:0) => Hydrogen Ion + Fatty Acid + DG(10:0/18:0/0:0); enzyme: triacylglycerol lipase complex (TGL3, TGL4, TGL5, TGL1, TGL2); EC 3.1.1.13
9. long-chain fatty acyl-CoA + DG(10:0/18:0/0:0) => Coenzyme A + TG(10:0/16:0/18:0); enzyme: Diacylglycerol O-acyltransferase 1 (DGA1); EC 2.3.1.20,2.3.1.22
10. long-chain fatty acyl-CoA + Glycerol 3-phosphate => Coenzyme A + LPA(10:0/0:0); enzyme: glycerol-3-phosphate O-acyltransferase / dihydroxyacetone phosphate acyltransferase (GPT2); EC 2.3.1.15,2.3.1.42

## Proteins
Lipase 3 (TGL3, P40308); Lipase 2 (TGL2, P54857); Lipase 5 (TGL5, Q12043); Lipase 4 (TGL4, P36165); Diacylglycerol O-acyltransferase 1 (DGA1, Q08650); Sterol esterase TGL1 (TGL1, P34163); Monoglyceride lipase (YJU3, P28321); Glycerol-3-phosphate O-acyltransferase 2 (GPT2, P36148); Glycerol-3-phosphate O-acyltransferase 1 (SCT1, P32784); acyl-CoA:lyso-phospholipid acyltransferase (ALE1, Q08548); Probable 1-acyl-sn-glycerol-3-phosphate acyltransferase (SLC1, P33333); Lysophosphatidic acid:oleoyl-CoA acyltransferase 1 (LOA1, Q06508); glycerol-3-phosphate O-acyltransferase / dihydroxyacetone phosphate acyltransferase (GPT2, P36148); CTP-dependent diacylglycerol kinase 1 (DGK1, Q12382); Phosphatidic acid phosphohydrolase 1 (PAH1, P32567)

## Metabolites
CDP; Coenzyme A; Cytidine triphosphate; DG(10:0/18:0/0:0); Fatty Acid; Glycerol; Glycerol 3-phosphate; Hydrogen Ion; LPA(10:0/0:0); MG(16:0/0:0/0:0); PA(10:0/18:0); Palmitic acid; Phosphate; TG(10:0/16:0/18:0); Water; long-chain fatty acyl-CoA

## References
PMID 10515935, PMID 16916618, PMID 16267052, PMID 22345606, PMID 11544256, PMID 8196765, PMID 24374639, PMID 7608137, PMID 1332308, PMID 9169874, PMID 8972579, PMID 8203164, PMID 8408076, PMID 9169867